One subsystem of filtered-Reactions.tbl (DriesClose/Validation-PaRMMoSaHN), a genome-scale metabolic model of an organism or community that the file does not name: 3 reactions and 2 genes.

1. malonyl-CoA carboxy-lyase (acetyl-CoA-forming), EC 4.1.1.9
   H+ + Malonyl-CoA => CO2 + Acetyl-CoA  (cytosol)
   Genes: HFBJIN_05830 or HFBJIN_20365

2. Methylmalonyl-CoA carboxy-lyase, EC 4.1.1.9
   Methylmalonyl-CoA => CO2 + Propionyl-CoA  (cytosol)
   Genes: HFBJIN_05830 or HFBJIN_20365

3. methylmalonyl-CoA carboxy-lyase, EC 4.1.1.9
   H+ + L-methylmalonyl-CoA => CO2 + Propionyl-CoA  (cytosol)
   Genes: HFBJIN_05830 or HFBJIN_20365

Genes: HFBJIN_05830, HFBJIN_20365

Subsystem: curacin A biosynthesis